OcolligataOC4 (maureencarey/paradigm): Transport, extracellular
Organism: an organism or community that the file does not name
50 reactions and 6 genes.
The model file names no subsystems; reactions are grouped by the subsystem or pathway that their identifiers have in BiGG, VMH, KEGG or MetaCyc, so a group may be only a fragment of its pathway.

1. Ergosterol reversible transport
   Ergosterol [extracellular space] → Ergosterol [cytosol]
   Genes: M896_031320-t26_1-p1
   MetaNetX MNXR97950

2. Zymosterol reversible transport
   Zymosterol [extracellular space] → Zymosterol [cytosol]
   Genes: M896_031320-t26_1-p1
   MetaNetX MNXR105285

3. CAATPS
   ATP [cytosol] + 2 Calcium [cytosol] + H2O [cytosol] → ADP [cytosol] + 2 Calcium [extracellular space] + H+ [extracellular space] + Phosphate [cytosol]
   Genes: M896_060920-t26_1-p1
   MetaNetX MNXR96438

4. Aminophospholipid translocase (pe1801829Z12Z), extracellular
   ATP [cytosol] + H2O [cytosol] + Phosphatidylethanolamine (18:0/18:2(9Z,12Z)) [cytosol] → ADP [cytosol] + H+ [cytosol] + Phosphatidylethanolamine (18:0/18:2(9Z,12Z)) [extracellular space] + Phosphate [cytosol]
   Genes: M896_021800-t26_1-p1 or M896_060920-t26_1-p1
   MetaNetX MNXR102447

5. Aminophospholipid translocase (pe18111Z1829Z12Z), extracellular
   ATP [cytosol] + H2O [cytosol] + Phosphatidylethanolamine (18:1(11Z)/18:2(9Z,12Z)) [cytosol] → ADP [cytosol] + H+ [cytosol] + Phosphatidylethanolamine (18:1(11Z)/18:2(9Z,12Z)) [extracellular space] + Phosphate [cytosol]
   Genes: M896_021800-t26_1-p1 or M896_060920-t26_1-p1
   MetaNetX MNXR102452

6. Aminophospholipid translocase (pe18111Z1835Z9Z12Z), extracellular
   ATP [cytosol] + H2O [cytosol] + Phosphatidylethanolamine (18:1(11Z)/18:3(5Z,9Z,12Z)) [cytosol] → ADP [cytosol] + H+ [cytosol] + Phosphatidylethanolamine (18:1(11Z)/18:3(5Z,9Z,12Z)) [extracellular space] + Phosphate [cytosol]
   Genes: M896_021800-t26_1-p1 or M896_060920-t26_1-p1
   MetaNetX MNXR102453

7. Aminophospholipid translocase (pe1819Z1819Z), extracellular
   ATP [cytosol] + H2O [cytosol] + Phosphatidylethanolamine (18:1(9Z)/18:1(9Z)) [cytosol] → ADP [cytosol] + H+ [cytosol] + Phosphatidylethanolamine (18:1(9Z)/18:1(9Z)) [extracellular space] + Phosphate [cytosol]
   Genes: M896_021800-t26_1-p1 or M896_060920-t26_1-p1
   MetaNetX MNXR102455

8. Aminophospholipid translocase (pe1819Z1845Z9Z12Z15Z), extracellular
   ATP [cytosol] + H2O [cytosol] + Phosphatidylethanolamine (18:1(9Z)/18:4(5Z,9Z,12Z,15Z)) [cytosol] → ADP [cytosol] + H+ [cytosol] + Phosphatidylethanolamine (18:1(9Z)/18:4(5Z,9Z,12Z,15Z)) [extracellular space] + Phosphate [cytosol]
   Genes: M896_021800-t26_1-p1 or M896_060920-t26_1-p1
   MetaNetX MNXR102458

9. Aminophospholipid translocase (pgp18111Z160), extracellular
   ATP [cytosol] + H2O [cytosol] + Phosphatidylglycerophosphate (1-(11Z)-octadecenoyl,2-hexadecanoyl, 18:1(11Z)/16:0) [cytosol] → ADP [cytosol] + H+ [cytosol] + Phosphatidylglycerophosphate (1-(11Z)-octadecenoyl,2-hexadecanoyl, 18:1(11Z)/16:0) [extracellular space] + Phosphate [cytosol]
   Genes: M896_021800-t26_1-p1 or M896_060920-t26_1-p1
   MetaNetX MNXR102556

10. Fecosterol reversible transport
   Fecosterol [extracellular space] → Fecosterol [cytosol]
   Genes: M896_031320-t26_1-p1
   MetaNetX MNXR99529

11. Peptide transport in via proton symport
   H+ [extracellular space] + Peptide [extracellular space] → H+ [cytosol] + Peptide [cytosol]
   Genes: M896_120940-t26_1-p1
   MetaNetX MNXR102488

12. Ornithine transport via diffusion
   Ornithine [extracellular space] → Ornithine [cytosol]
   Genes: M896_070540-t26_1-p1
   MetaNetX MNXR102223

13. Aminophospholipid translocase (pail1819Z160), extracellular
   ATP [cytosol] + H2O [cytosol] + 1-Phosphatidyl-D-myo-inositol (1-(9Z)-octadecenoyl,2-hexadecanoyl, 18:1(9Z)/16:0) [cytosol] → ADP [cytosol] + H+ [cytosol] + 1-Phosphatidyl-D-myo-inositol (1-(9Z)-octadecenoyl,2-hexadecanoyl, 18:1(9Z)/16:0) [extracellular space] + Phosphate [cytosol]
   Genes: M896_021800-t26_1-p1 or M896_060920-t26_1-p1
   MetaNetX MNXR102330

14. Aminophospholipid translocase (pe1801819Z), extracellular
   ATP [cytosol] + H2O [cytosol] + Phosphatidylethanolamine (18:0/18:1(9Z)) [cytosol] → ADP [cytosol] + H+ [cytosol] + Phosphatidylethanolamine (18:0/18:1(9Z)) [extracellular space] + Phosphate [cytosol]
   Genes: M896_021800-t26_1-p1 or M896_060920-t26_1-p1
   MetaNetX MNXR102446

15. Aminophospholipid translocase (pe1819Z1829Z12Z), extracellular
   ATP [cytosol] + H2O [cytosol] + Phosphatidylethanolamine (18:1(9Z)/18:2(9Z,12Z)) [cytosol] → ADP [cytosol] + H+ [cytosol] + Phosphatidylethanolamine (18:1(9Z)/18:2(9Z,12Z)) [extracellular space] + Phosphate [cytosol]
   Genes: M896_021800-t26_1-p1 or M896_060920-t26_1-p1
   MetaNetX MNXR102456

16. Aminophospholipid translocase (pg18111Z160), extracellular
   ATP [cytosol] + H2O [cytosol] + Phosphatidylglycerol (1-(11Z)-octadecenoyl,2-hexadecanoyl, 18:1(11Z)/16:0) [cytosol] → ADP [cytosol] + H+ [cytosol] + Phosphatidylglycerol (1-(11Z)-octadecenoyl,2-hexadecanoyl, 18:1(11Z)/16:0) [extracellular space] + Phosphate [cytosol]
   Genes: M896_021800-t26_1-p1 or M896_060920-t26_1-p1
   MetaNetX MNXR102522

17. Aminophospholipid translocase (pg1819Z160), extracellular
   ATP [cytosol] + H2O [cytosol] + Phosphatidylglycerol (1-(9Z)-octadecenoyl,2-hexadecanoyl, 18:1(9Z)/16:0) [cytosol] → ADP [cytosol] + H+ [cytosol] + Phosphatidylglycerol (1-(9Z)-octadecenoyl,2-hexadecanoyl, 18:1(9Z)/16:0) [extracellular space] + Phosphate [cytosol]
   Genes: M896_021800-t26_1-p1 or M896_060920-t26_1-p1
   MetaNetX MNXR102523

18. Aminophospholipid translocase (pgp1819Z160), extracellular
   ATP [cytosol] + H2O [cytosol] + Phosphatidylglycerophosphate (1-(9Z)-octadecenoyl,2-hexadecanoyl, 18:1(9Z)/16:0) [cytosol] → ADP [cytosol] + H+ [cytosol] + Phosphatidylglycerophosphate (1-(9Z)-octadecenoyl,2-hexadecanoyl, 18:1(9Z)/16:0) [extracellular space] + Phosphate [cytosol]
   Genes: M896_021800-t26_1-p1 or M896_060920-t26_1-p1
   MetaNetX MNXR102557

19. Episterol reversible transport
   Episterol [extracellular space] → Episterol [cytosol]
   Genes: M896_031320-t26_1-p1
   MetaNetX MNXR97944

20. Sodium proton antiporter  HNA is 11
   H+ [extracellular space] + Sodium [cytosol] → H+ [cytosol] + Sodium [extracellular space]
   Genes: M896_041980-t26_1-p1
   Rhea 29420, 29419; MetaNetX MNXR101803

21. ARGtiDF
   L-Arginine [extracellular space] → L-Arginine [cytosol]
   Genes: M896_070540-t26_1-p1
   Rhea 32143, 32145; MetaNetX MNXR95951

22. Aminophospholipid translocase (pe1801835Z9Z12Z), extracellular
   ATP [cytosol] + H2O [cytosol] + Phosphatidylethanolamine (18:0/18:3(5Z,9Z,12Z)) [cytosol] → ADP [cytosol] + H+ [cytosol] + Phosphatidylethanolamine (18:0/18:3(5Z,9Z,12Z)) [extracellular space] + Phosphate [cytosol]
   Genes: M896_021800-t26_1-p1 or M896_060920-t26_1-p1
   MetaNetX MNXR102448

23. Aminophospholipid translocase (pe1801845Z9Z12Z15Z), extracellular
   ATP [cytosol] + H2O [cytosol] + Phosphatidylethanolamine (18:0/18:4(5Z,9Z,12Z,15Z)) [cytosol] → ADP [cytosol] + H+ [cytosol] + Phosphatidylethanolamine (18:0/18:4(5Z,9Z,12Z,15Z)) [extracellular space] + Phosphate [cytosol]
   Genes: M896_021800-t26_1-p1 or M896_060920-t26_1-p1
   MetaNetX MNXR102449

24. Aminophospholipid translocase (pe18111Z1819Z), extracellular
   ATP [cytosol] + H2O [cytosol] + Phosphatidylethanolamine (18:1(11Z)/18:1(9Z)) [cytosol] → ADP [cytosol] + H+ [cytosol] + Phosphatidylethanolamine (18:1(11Z)/18:1(9Z)) [extracellular space] + Phosphate [cytosol]
   Genes: M896_021800-t26_1-p1 or M896_060920-t26_1-p1
   MetaNetX MNXR102451

25. Aminophospholipid translocase (pe18111Z1845Z9Z12Z15Z), extracellular
   ATP [cytosol] + H2O [cytosol] + Phosphatidylethanolamine (18:1(11Z)/18:4(5Z,9Z,12Z,15Z)) [cytosol] → ADP [cytosol] + H+ [cytosol] + Phosphatidylethanolamine (18:1(11Z)/18:4(5Z,9Z,12Z,15Z)) [extracellular space] + Phosphate [cytosol]
   Genes: M896_021800-t26_1-p1 or M896_060920-t26_1-p1
   MetaNetX MNXR102454

26. Aminophospholipid translocase (pe1829Z12Z1835Z9Z12Z), extracellular
   ATP [cytosol] + H2O [cytosol] + Phosphatidylethanolamine (18:2(9Z,12Z)/18:3(5Z,9Z,12Z)) [cytosol] → ADP [cytosol] + H+ [cytosol] + Phosphatidylethanolamine (18:2(9Z,12Z)/18:3(5Z,9Z,12Z)) [extracellular space] + Phosphate [cytosol]
   Genes: M896_021800-t26_1-p1 or M896_060920-t26_1-p1
   MetaNetX MNXR102460

27. L arganine reversible transport via proton symport
   L-Arginine [extracellular space] + H+ [extracellular space] → L-Arginine [cytosol] + H+ [cytosol]
   Genes: M896_070540-t26_1-p1 and M896_070540-t26_1-p1
   MetaNetX MNXR95953

28. Lanosterol reversible transport
   Lanosterol [extracellular space] → Lanosterol [cytosol]
   Genes: M896_031320-t26_1-p1
   MetaNetX MNXR101014

29. LYStiDF
   L-Lysine [extracellular space] → L-Lysine [cytosol]
   Genes: M896_070540-t26_1-p1
   MetaNetX MNXR101269

30. Aminophospholipid translocase (pail18111Z160), extracellular
   ATP [cytosol] + H2O [cytosol] + 1-Phosphatidyl-D-myo-inositol (1-(11Z)-octadecenoyl,2-hexadecanoyl, 18:1(11Z)/16:0) [cytosol] → ADP [cytosol] + H+ [cytosol] + 1-Phosphatidyl-D-myo-inositol (1-(11Z)-octadecenoyl,2-hexadecanoyl, 18:1(11Z)/16:0) [extracellular space] + Phosphate [cytosol]
   Genes: M896_021800-t26_1-p1 or M896_060920-t26_1-p1
   MetaNetX MNXR102329

31. Aminophospholipid translocase (pe1819Z1835Z9Z12Z), extracellular
   ATP [cytosol] + H2O [cytosol] + Phosphatidylethanolamine (18:1(9Z)/18:3(5Z,9Z,12Z)) [cytosol] → ADP [cytosol] + H+ [cytosol] + Phosphatidylethanolamine (18:1(9Z)/18:3(5Z,9Z,12Z)) [extracellular space] + Phosphate [cytosol]
   Genes: M896_021800-t26_1-p1 or M896_060920-t26_1-p1
   MetaNetX MNXR102457

32. Active transport
   ATP [cytosol] + H2O [cytosol] + Sulfate [cytosol] → ADP [cytosol] + H+ [cytosol] + Phosphate [cytosol] + Sulfate [extracellular space]
   Rhea 10194, 10193; MetaNetX MNXR105437

33. Uptake of uptake of Hexadecanoate by the enterocytes by the enterocytes
   ATP [cytosol] + Coenzyme A [cytosol] + Tetradecanoate (n-C14:0) [extracellular space] → AMP [cytosol] + Diphosphate [cytosol] + Tetradecanoyl-CoA (n-C14:0CoA) [cytosol]
   MetaNetX MNXR104970

34. Heme Transport by ABCg2
   ATP [cytosol] + H2O [cytosol] + Protoheme C34H30FeN4O4 [cytosol] → ADP [cytosol] + H+ [cytosol] + Protoheme C34H30FeN4O4 [extracellular space] + Phosphate [cytosol]

35. Ferrous iron uptake (GTP-dependent), plasma membrane
   Fe2+ [extracellular space] + GTP [cytosol] + H2O [cytosol] → Fe2+ [cytosol] + GDP [cytosol] + H+ [cytosol] + Phosphate [cytosol]
   MetaNetX MNXR99502

36. Ca ATPase
   ATP [cytosol] + Calcium [cytosol] + H2O [cytosol] → ADP [cytosol] + Calcium [extracellular space] + H+ [extracellular space] + Phosphate [cytosol]

37. Zinc (Zn2+)-Iron (Fe2+) Permease (Zip), Tcdb:2.A.55.2.3
   H+ [extracellular space] + Zinc [extracellular space] → H+ [cytosol] + Zinc [cytosol]

38. ATPase  cytosolic, EC 3.6.4.11, 3.6.3.27, 3.6.4.2, 3.6.3.15, 3.6.4.4, 3.6.3.12, 3.6.3.20, 3.6.4.9, 3.6.3.25, 3.6.3.28, 3.6.3.22, 3.6.3.5, 3.6.3.37, 3.6.3.50, 3.6.3.51, 3.6.3.6, 3.6.3.7, 3.6.4.12, 3.6.3.46, 3.6.4.3, 3.6.4.6, 3.6.3.1, 3.6.3.9, 3.6.3.19, 3.6.3.39, 3.6.3.54, 3.6.4.10, 3.6.1.3, 3.6.4.8, 3.6.3.38, 3.6.3.26, 3.6.3.3, 3.6.3.2, 3.6.3.23, 3.6.3.21, 3.6.3.29, 3.6.3.42, 3.6.3.17, 3.6.3.40, 3.6.3.32, 3.6.3.43, 3.6.3.47, 3.6.3.30, 3.6.3.31, 3.6.3.44, 3.6.3.4, 3.6.1.8, 3.6.3.48, 3.6.3.53, 3.6.4.1, 3.6.3.8, 3.6.4.5, 3.6.3.18, 3.6.3.24, 3.6.1.5, 3.6.3.36, 3.6.3.14, 3.6.3.34, 3.6.3.41, 3.6.3.35, 3.6.4.7, 3.6.3.33, 3.6.3.52, 3.6.4.13, 3.6.3.10, 3.6.3.11, 3.6.3.16, 3.6.1.15, 3.6.3.49
   ATP [cytosol] + H2O [cytosol] → ADP [cytosol] + H+ [extracellular space] + Phosphate [cytosol]
   Rhea 13065, 13066; KEGG R00086; MetaNetX MNXR96131

39. Uptake of Hexadecanoate by the enterocytes, EC 6.2.1.3
   ATP [cytosol] + Coenzyme A [cytosol] + Hexadecanoate (n-C16:0) [extracellular space] → AMP [cytosol] + Palmitoyl-CoA (n-C16:0CoA) [cytosol] + Diphosphate [cytosol]
   MetaNetX MNXR102341

40. H2O transport via diffusion
   H2O [extracellular space] → H2O [cytosol]
   Rhea 29670, 29668; MetaNetX MNXR98641

41. Oxidized glutathione irreversible uniport
   Oxidized glutathione [extracellular space] → Oxidized glutathione [cytosol]
   MetaNetX MNXR100443

42. Phosphate reversible transport via symport
   H+ [extracellular space] + Phosphate [extracellular space] ⇌ H+ [cytosol] + Phosphate [cytosol]
   Rhea 29939, 29940; MetaNetX MNXR102872

43. Sulfate transport, extracellular
   2 H+ [cytosol] + Sulfate [cytosol] → 2 H+ [extracellular space] + Sulfate [extracellular space]

44. Octadecenoate  n C181  transport in via uniport
   Octadecenoate (n-C18:1) [extracellular space] ⇌ Octadecenoate (n-C18:1) [cytosol]
   Rhea 33658, 33657; MetaNetX MNXR99110

45. Hydrogen peroxide transport via diffusion
   Hydrogen peroxide [extracellular space] ⇌ Hydrogen peroxide [cytosol]
   MetaNetX MNXR98640

46. Folate Transport via Anion Antiport
   Folate [extracellular space] + H2O [cytosol] → Folate [cytosol] + H2O [extracellular space]

47. L cysteine reversible transport via proton symport
   L-Cysteine [extracellular space] + H+ [extracellular space] → L-Cysteine [cytosol] + H+ [cytosol]
   Genes: M896_070540-t26_1-p1
   MetaNetX MNXR97027

48. Amino Acid-Polyamine-Organocation (APC) TCDB:2.A.3.8.1
   L-Cysteine [cytosol] + L-Methionine [extracellular space] → L-Cysteine [extracellular space] + L-Methionine [cytosol]
   MetaNetX MNXR105554

49. Amino Acid-Polyamine-Organocation (APC) TCDB:2.A.3.8.15
   L-Cysteine [cytosol] + L-Histidine [extracellular space] → L-Cysteine [extracellular space] + L-Histidine [cytosol]
   MetaNetX MNXR105957

50. Amino Acid-Polyamine-Organocation (APC) TCDB:2.A.3.8.1
   L-Cysteine [cytosol] + L-Tryptophan [extracellular space] → L-Cysteine [extracellular space] + L-Tryptophan [cytosol]
   MetaNetX MNXR105563

Genes: M896_031320-t26_1-p1, M896_060920-t26_1-p1, M896_021800-t26_1-p1, M896_070540-t26_1-p1, M896_120940-t26_1-p1, M896_041980-t26_1-p1